SRR9274862.asm1 (Gibbons-Lab/2021_microbiome_course_data): Cell Envelope Biosynthesis
Organism: an organism or community that the file does not name
48 reactions and 23 genes.
The model file names no subsystems; reactions are grouped by the subsystem or pathway that their identifiers have in BiGG, VMH, KEGG or MetaCyc, so a group may be only a fragment of its pathway.

1. D-alanine-D-alanine ligase (reversible), EC 6.3.2.4
   2 D-Alanine + ATP <-> ADP + D-Alanyl-D-alanine + H+ + Phosphate  (cytosol)
   Genes: k141_71_72

2. UDP-N-acetylmuramoyl-L-alanyl-D-glutamyl-meso-2,6-diaminopimeloyl-D-alanyl-D-alanine synthetase, EC 6.3.2.10
   D-Alanyl-D-alanine + ATP + UDP-N-acetylmuramoyl-L-alanyl-D-gamma-glutamyl-meso-2,6-diaminopimelate -> ADP + H+ + Phosphate + UDP-N-acetylmuramoyl-L-alanyl-D-glutamyl-meso-2,6-diaminopimeloyl-D-alanyl-D-alanine  (cytosol)
   Genes: k141_48_11

3. Phospho-N-acetylmuramoyl-pentapeptide-transferase (meso-2,6-diaminopimelate), EC 2.7.8.13
   Undecaprenyl phosphate + UDP-N-acetylmuramoyl-L-alanyl-D-glutamyl-meso-2,6-diaminopimeloyl-D-alanyl-D-alanine -> Undecaprenyl-diphospho-N-acetylmuramoyl-L-alanyl-D-glutamyl-meso-2,6-diaminopimeloyl-D-alanyl-D-alanine + UMP  (cytosol)
   Genes: k141_48_10

4. UDP-N-acetylglucosamine-N-acetylmuramyl-(pentapeptide)pyrophosphoryl-undecaprenol N-acetylglucosamine transferase, EC 2.4.1.227
   UDP-N-acetyl-D-glucosamine + Undecaprenyl-diphospho-N-acetylmuramoyl-L-alanyl-D-glutamyl-meso-2,6-diaminopimeloyl-D-alanyl-D-alanine -> H+ + Undecaprenyl-diphospho-N-acetylmuramoyl-(N-acetylglucosamine)-L-ala-D-glu-meso-2,6-diaminopimeloyl-D-ala-D-ala + UDP  (cytosol)
   Genes: k141_48_7

5. Fatty-acid-CoA ligase (decanoate transport via vectoral Co-A coupling)
   ATP [cytosol] + CoA [cytosol] + Decanoate (n-C10:0) [periplasm] + H+ [periplasm] -> AMP [cytosol] + Decanoyl-CoA (n-C10:0CoA) [cytosol] + H+ [cytosol] + Diphosphate [cytosol]
   Genes: k141_59_8 or k141_72_61

6. Fatty-acid-CoA thioesterase (decanoate), EC 3.1.2.2
   Decanoyl-CoA (n-C10:0CoA) + H2O -> CoA + Decanoate (n-C10:0) + H+  (cytosol)
   Genes: k141_83_40

7. Fatty-acid-CoA ligase (dodecanoate transport via vectoral Co-A coupling)
   ATP [cytosol] + CoA [cytosol] + Dodecanoate (n-C12:0) [periplasm] + H+ [periplasm] -> AMP [cytosol] + Dodecanoyl-CoA (n-C12:0CoA) [cytosol] + H+ [cytosol] + Diphosphate [cytosol]
   Genes: k141_59_8 or k141_72_61

8. Fatty-acid-CoA thioesterase (dodecanoate), EC 3.1.2.2
   Dodecanoyl-CoA (n-C12:0CoA) + H2O -> CoA + Dodecanoate (n-C12:0) + H+  (cytosol)
   Genes: k141_83_40

9. Acyl-[acyl-carrier-protein] synthetase  (n-C12:0), EC 6.2.1.
   Acyl carrier protein + ATP + Dodecanoate (n-C12:0) -> AMP + Dodecanoyl-ACP (n-C12:0ACP) + Diphosphate  (cytosol)
   Genes: k141_60_25

10. Fatty-acyl-ACP hydrolase, EC 3.1.2.21
   Dodecanoyl-ACP (n-C12:0ACP) + H2O -> Acyl carrier protein + Dodecanoate (n-C12:0) + H+  (cytosol)
   Genes: k141_77_9

11. Acyl-[acyl-carrier-protein] synthetase  (n-C14:1), EC 6.2.1.20
   Acyl carrier protein + ATP + Tetradecenoate (n-C14:1) -> AMP + Diphosphate + Cis-tetradec-7-enoyl-[acyl-carrier protein] (n-C14:1)  (cytosol)
   Genes: k141_60_25

12. Fatty-acyl-ACP hydrolase, EC 3.1.2.14
   H2O + Cis-tetradec-7-enoyl-[acyl-carrier protein] (n-C14:1) -> Acyl carrier protein + H+ + Tetradecenoate (n-C14:1)  (cytosol)
   Genes: k141_77_9

13. Acyl-[acyl-carrier-protein] synthetase  (n-C16:1)
   Acyl carrier protein + ATP + Hexadecenoate (n-C16:1) -> AMP + Cis-hexadec-9-enoyl-[acyl-carrier protein] (n-C16:1) + Diphosphate  (cytosol)
   Genes: k141_60_25

14. Fatty-acyl-ACP hydrolase, EC 3.1.2.14
   H2O + Cis-hexadec-9-enoyl-[acyl-carrier protein] (n-C16:1) -> Acyl carrier protein + H+ + Hexadecenoate (n-C16:1)  (cytosol)
   Genes: k141_77_9

15. Acyl-[acyl-carrier-protein] synthetase  (n-C8:0), EC 6.2.1.
   Acyl carrier protein + ATP + Octanoate (n-C8:0) -> AMP + Octanoyl-ACP (n-C8:0ACP) + Diphosphate  (cytosol)
   Genes: k141_60_25

16. Fatty-acyl-ACP hydrolase, EC 3.1.2.21
   H2O + Octanoyl-ACP (n-C8:0ACP) -> Acyl carrier protein + H+ + Octanoate (n-C8:0)  (cytosol)

17. Fatty-acid-CoA ligase (tetradecanoate transport via vectoral Co-A coupling)
   ATP [cytosol] + CoA [cytosol] + H+ [periplasm] + Tetradecanoate (n-C14:0) [periplasm] -> AMP [cytosol] + H+ [cytosol] + Diphosphate [cytosol] + Tetradecanoyl-CoA (n-C14:0CoA) [cytosol]
   Genes: k141_59_8 or k141_72_61

18. Fatty-acid-CoA thioesterase (tetradecanoate), EC 3.1.2.2
   H2O + Tetradecanoyl-CoA (n-C14:0CoA) -> CoA + H+ + Tetradecanoate (n-C14:0)  (cytosol)
   Genes: k141_83_40

19. Fatty-acid-CoA ligase (tetradecenoate transport via vectoral Co-A coupling)
   ATP [cytosol] + CoA [cytosol] + H+ [periplasm] + Tetradecenoate (n-C14:1) [periplasm] -> AMP [cytosol] + H+ [cytosol] + Diphosphate [cytosol] + Tetradecenoyl-CoA (n-C14:1CoA) [cytosol]
   Genes: k141_59_8 or k141_72_61

20. Fatty-acid-CoA thioesterase (tetradecenoate)
   H2O + Tetradecenoyl-CoA (n-C14:1CoA) -> CoA + H+ + Tetradecenoate (n-C14:1)  (cytosol)
   Genes: k141_83_40

21. Fatty-acid-CoA ligase (hexadecanoate transport via vectoral Co-A coupling)
   ATP [cytosol] + CoA [cytosol] + H+ [periplasm] + Hexadecanoate (n-C16:0) [periplasm] -> AMP [cytosol] + H+ [cytosol] + Palmitoyl-CoA (n-C16:0CoA) [cytosol] + Diphosphate [cytosol]
   Genes: k141_59_8 or k141_72_61

22. Fatty-acid-CoA thioesterase (hexadecanoate), EC 3.1.2.2, 3.1.2.22
   H2O + Palmitoyl-CoA (n-C16:0CoA) -> CoA + H+ + Hexadecanoate (n-C16:0)  (cytosol)
   Genes: k141_83_40

23. Fatty-acid-CoA ligase (hexadecenoate transport via vectoral Co-A coupling)
   ATP [cytosol] + CoA [cytosol] + H+ [periplasm] + Hexadecenoate (n-C16:1) [periplasm] -> AMP [cytosol] + H+ [cytosol] + Hexadecenoyl-CoA (n-C16:1CoA) [cytosol] + Diphosphate [cytosol]
   Genes: k141_59_8 or k141_72_61

24. Fatty-acid-CoA thioesterase (hexadecenoate)
   H2O + Hexadecenoyl-CoA (n-C16:1CoA) -> CoA + H+ + Hexadecenoate (n-C16:1)  (cytosol)
   Genes: k141_83_40

25. Fatty-acid-CoA ligase (octadecanoate transport via vectoral Co-A coupling)
   ATP [cytosol] + CoA [cytosol] + H+ [periplasm] + Octadecanoate (n-C18:0) [periplasm] -> AMP [cytosol] + H+ [cytosol] + Diphosphate [cytosol] + Stearoyl-CoA (n-C18:0CoA) [cytosol]
   Genes: k141_59_8 or k141_72_61

26. Fatty-acid-CoA thioesterase (octadecanoate), EC 3.1.2.2
   H2O + Stearoyl-CoA (n-C18:0CoA) -> CoA + H+ + Octadecanoate (n-C18:0)  (cytosol)
   Genes: k141_83_40

27. Fatty-acid-CoA ligase (octadecenoate transport via vectoral Co-A coupling)
   ATP [cytosol] + CoA [cytosol] + H+ [periplasm] + Octadecenoate (n-C18:1) [periplasm] -> AMP [cytosol] + H+ [cytosol] + Octadecenoyl-CoA (n-C18:1CoA) [cytosol] + Diphosphate [cytosol]
   Genes: k141_59_8 or k141_72_61

28. Fatty-acid-CoA thioesterase (octadecenoate)
   H2O + Octadecenoyl-CoA (n-C18:1CoA) -> CoA + H+ + Octadecenoate (n-C18:1)  (cytosol)
   Genes: k141_83_40

29. Fatty-acid-CoA ligase (hexanoate transport via vectoral Co-A coupling)
   ATP [cytosol] + CoA [cytosol] + H+ [periplasm] + Hexanoate (n-C6:0) [periplasm] -> AMP [cytosol] + H+ [cytosol] + Hexanoyl-CoA (n-C6:0CoA) [cytosol] + Diphosphate [cytosol]
   Genes: k141_59_8 or k141_72_61

30. Fatty-acid-CoA thioesterase (hexanoate)
   H2O + Hexanoyl-CoA (n-C6:0CoA) -> CoA + H+ + Hexanoate (n-C6:0)  (cytosol)
   Genes: k141_83_40

31. Fatty-acid-CoA ligase (octanoate transport via vectoral Co-A coupling)
   ATP [cytosol] + CoA [cytosol] + H+ [periplasm] + Octanoate (n-C8:0) [periplasm] -> AMP [cytosol] + H+ [cytosol] + Octanoyl-CoA (n-C8:0CoA) [cytosol] + Diphosphate [cytosol]
   Genes: k141_59_8 or k141_72_61

32. Fatty-acid-CoA thioesterase (octanoate)
   H2O + Octanoyl-CoA (n-C8:0CoA) -> CoA + H+ + Octanoate (n-C8:0)  (cytosol)
   Genes: k141_83_40

33. Glucosamine-1-phosphate N-acetyltransferase, EC 2.3.1.157, 2.3.1.4
   Acetyl-CoA + D-Glucosamine 1-phosphate -> N-Acetyl-D-glucosamine 1-phosphate + CoA + H+  (cytosol)
   Genes: k141_34_72

34. UDP-N-acetylglucosamine diphosphorylase, EC 2.7.7.23
   N-Acetyl-D-glucosamine 1-phosphate + H+ + UTP -> Diphosphate + UDP-N-acetyl-D-glucosamine  (cytosol)
   Genes: k141_34_72

35. UDP-N-acetylglucosamine 1-carboxyvinyltransferase, EC 2.5.1.7
   Phosphoenolpyruvate + UDP-N-acetyl-D-glucosamine -> Phosphate + UDP-N-acetyl-3-O-(1-carboxyvinyl)-D-glucosamine  (cytosol)
   Genes: k141_44_32

36. UDP-N-acetylenolpyruvoylglucosamine reductase, EC 1.3.1.98
   H+ + NADPH + UDP-N-acetyl-3-O-(1-carboxyvinyl)-D-glucosamine -> NADP+ + UDP-N-acetylmuramate  (cytosol)
   Genes: k141_4_23

37. UDP-N-acetylmuramoyl-L-alanine synthetase, EC 6.3.2.8
   L-Alanine + ATP + UDP-N-acetylmuramate -> ADP + H+ + Phosphate + UDP-N-acetylmuramoyl-L-alanine  (cytosol)
   Genes: k141_48_6 or k141_65_20

38. UDP-N-acetylmuramoyl-L-alanyl-D-glutamate synthetase, EC 6.3.2.9
   ATP + D-Glutamate + UDP-N-acetylmuramoyl-L-alanine -> ADP + H+ + Phosphate + UDP-N-acetylmuramoyl-L-alanyl-D-glutamate  (cytosol)
   Genes: k141_48_9

39. UDP-N-acetylmuramoyl-L-alanyl-D-glutamyl-meso-2,6-diaminopimelate synthetase, EC 6.3.2.13
   Meso-2,6-Diaminoheptanedioate + ATP + UDP-N-acetylmuramoyl-L-alanyl-D-glutamate -> ADP + H+ + Phosphate + UDP-N-acetylmuramoyl-L-alanyl-D-gamma-glutamyl-meso-2,6-diaminopimelate  (cytosol)
   Genes: k141_43_32 or k141_48_11 or k141_48_9

40. UTP-glucose-1-phosphate uridylyltransferase (irreversible), EC 2.7.7.64, 2.7.7.9
   D-Glucose 1-phosphate + H+ + UTP -> Diphosphate + UDPglucose  (cytosol)
   Genes: k141_36_64

41. Glutamine-fructose-6-phosphate transaminase, EC 2.6.1.16
   D-Fructose 6-phosphate + L-Glutamine -> D-Glucosamine 6-phosphate + L-Glutamate  (cytosol)
   Genes: k141_60_114

42. Phosphoglucosamine mutase, EC 5.4.2.10
   D-Glucosamine 1-phosphate <-> D-Glucosamine 6-phosphate  (cytosol)
   Genes: k141_60_102

43. Glutamate racemase, EC 5.1.1.3
   D-Glutamate <-> L-Glutamate  (cytosol)
   Genes: k141_30_43

44. Mannose-1-phosphate guanylyltransferase (GDP), EC 2.7.7.22
   GDP + H+ + D-Mannose 1-phosphate -> GDP-D-mannose + Phosphate  (cytosol)
   Genes: k141_72_53

45. GDP-mannose mannosyl hydrolase
   GDP-D-mannose + H2O -> GDP + H+ + D-Mannose  (cytosol)

46. Myo-inositol 1-phosphatase, EC 3.1.3.25
   H2O + 1D-myo-Inositol 1-phosphate -> Myo-Inositol + Phosphate  (cytosol)
   Genes: k141_50_37

47. Undecaprenyl-diphosphatase
   H2O + Undecaprenyl diphosphate -> H+ + Phosphate + Undecaprenyl phosphate  (cytosol)
   Genes: k141_57_17

48. Undecaprenyl-diphosphatase (periplasm)
   H2O + Undecaprenyl diphosphate -> H+ + Phosphate + Undecaprenyl phosphate  (extracellular space)
   Genes: k141_57_17

Genes: k141_60_25, k141_71_72, k141_77_9, k141_83_40, k141_59_8, k141_72_61, k141_34_72, k141_36_64, k141_60_114, k141_30_43, k141_72_53, k141_50_37, k141_48_10, k141_60_102, k141_43_32, k141_48_11, k141_48_9, k141_44_32, k141_48_7, k141_48_6, k141_65_20, k141_4_23, k141_57_17